Pyruvate metabolism in Streptococcus vestibularis
Subsystem of 1343.68 (emmamglass/ProbioticsAndWomensHealth), a genome-scale metabolic model of Streptococcus vestibularis. It holds 8 reactions and 14 genes.
The model file names no subsystems; reactions are grouped by the subsystem or pathway that their identifiers have in BiGG, VMH, KEGG or MetaCyc, so a group may be only a fragment of its pathway.
Gene identifiers with a prefix, such as stj:SALIVA_1579, appear to be sequence matches in KEGG and can belong to other species.

1. (R)-S-Lactoylglutathione methylglyoxal-lyase (isomerizing), EC 4.4.1.5
   (R)-S-Lactoylglutathione <=> GSH + 2-Oxopropanal  (cytosol)
   Genes: stj:SALIVA_1579 or ara:Arad_4048

2. Glyoxalase Ii, EC 3.1.2.6
   H2O + (R)-S-Lactoylglutathione <=> D-Lactate + GSH + H+  (cytosol)
   Genes: ccb:Clocel_2069 or phx:KGNDJEFE_00345 or cbn:CbC4_1067 or pmic:NW74_03580 or snl:BJD96_13380 or stl:stu0812

3. 'malic' enzyme, EC 1.1.1.38, 1.1.1.39
   NAD + L-Malate <=> NADH + CO2 + Pyruvate  (cytosol)
   Genes: cac:CA_C1589

4. NTP:pyruvate O2-phosphotransferase, EC 2.7.1.40
   NTP + Pyruvate <=> NDP + Phosphoenolpyruvate + H+  (cytosol)
   Genes: ssr:SALIVB_1191

5. Phosphoenolpyruvate Carboxylase, EC 4.1.1.31
   H2O + CO2 + Phosphoenolpyruvate <=> Oxaloacetate + Phosphate + H+  (cytosol)
   Genes: stj:SALIVA_0772

6. Pyruvate Formate Lyase, EC 2.3.1.54
   CoA + Pyruvate <=> Acetyl-CoA + Formate  (cytosol)
   Genes: stj:SALIVA_1726

7. Pyruvate:oxygen 2-oxidoreductase (phosphorylating), EC 1.2.3.3
   O2 + Phosphate + Pyruvate + H+ => Acetylphosphate + CO2 + H2O2  (cytosol)
   Genes: sgo:SGO_0292

8. Acylphosphatase, EC 3.6.1.7
   H2O + Acetylphosphate => Phosphate + Acetate + H+  (cytosol)
   Genes: stc:str0246